One subsystem of B22L (wtscott31/megasphaera-mjr8396c-gem), a genome-scale metabolic model of an organism or community that the file does not name: 76 reactions and 15 genes.

reaction | equation | compartment | EC | gene rule | PMID
ATP:D-glucose 6-phosphotransferase | D-Glucose + ATP -> H+ + ADP + D-glucose-6-phosphate | cytosol | 2.7.1.1, 2.7.1.2 | NZ_CP007443_1_1024 | -
D-glucose-6-phosphate aldose-ketose-isomerase | D-glucose-6-phosphate <-> D-fructose-6-phosphate | cytosol | 5.3.1.9 | NZ_CP007443_1_242 | -
D-fructose-6-phosphate D-erythrose-4-phosphate-lyase (adding phosphate; acetyl-phosphate-forming) | Phosphate + D-fructose-6-phosphate -> H2O + Acetylphosphate + D-Erythrose4-phosphate | cytosol | 4.1.2.22 | NZ_CP007443_1_737 | -
ATP:acetate phosphotransferase | ATP + Acetate <-> ADP + Acetylphosphate | cytosol | 2.7.2.1 | NZ_CP007443_1_546 or NZ_CP007443_1_739 | -
D-Fructose 6-phosphate:D-glyceraldehyde-3-phosphate glycolaldehyde transferase | D-fructose-6-phosphate + Glyceraldehyde3-phosphate <-> D-Erythrose4-phosphate + D-Xylulose5-phosphate | cytosol | 2.2.1.1 | NZ_CP007443_1_890 | -
D-Ribulose-5-phosphate 3-epimerase | D-Ribulose5-phosphate <-> D-Xylulose5-phosphate | cytosol | 5.1.3.1 | NZ_CP007443_1_849 | -
D-Xylulose 5-phosphate D-glyceraldehyde-3-phosphate-lyase (adding phosphate; acetyl-phosphate-forming) | Phosphate + D-Xylulose5-phosphate -> H2O + Acetylphosphate + Glyceraldehyde3-phosphate | cytosol | 4.1.2.9 | NZ_CP007443_1_737 | -
D-Glyceraldehyde-3-phosphate:NAD+ oxidoreductase(phosphorylating) | Phosphate + NAD + Glyceraldehyde3-phosphate <-> H+ + NADH + 1,3-Bisphospho-D-glycerate | cytosol | 1.2.1.12 | NZ_CP007443_1_1141 | -
ATP:3-phospho-D-glycerate 1-phosphotransferase | ATP + 3-Phosphoglycerate <-> ADP + 1,3-Bisphospho-D-glycerate | cytosol | 2.7.2.3 | NZ_CP007443_1_896 | -
3-phospho-D-glycerate 1,2-phosphomutase | H+ + 1,3-Bisphospho-D-glycerate -> DPG | cytosol | 5.4.2.11 | NZ_CP007443_1_387 | -
2,3-bisphospho-D-glycerate 2-phosphohydrolase | H2O + DPG -> Phosphate + 2 H+ + 3-Phosphoglycerate | cytosol | 5.4.2.11 | NZ_CP007443_1_387 | -
2-Phospho-D-glycerate 2,3-phosphomutase | 2-Phospho-D-glycerate <-> 3-Phosphoglycerate | cytosol | 5.4.2.11 | NZ_CP007443_1_387 | -
Sedoheptulose-7-phosphate:D-glyceraldehyde-3-phosphate glycolaldehyde transferase | Glyceraldehyde3-phosphate + Sedoheptulose7-phosphate <-> ribose-5-phosphate + D-Xylulose5-phosphate | cytosol | 2.2.1.1 | NZ_CP007443_1_890 | -
D-ribose-5-phosphate aldose-ketose-isomerase | ribose-5-phosphate <-> D-Ribulose5-phosphate | cytosol | 5.3.1.6 | NZ_CP007443_1_370 | -
D-ribose-5-phosphate aldose-ketose-isomerase | alpha-D-Ribose 5-phosphate <-> D-Ribulose5-phosphate | cytosol | 5.3.1.6 | NZ_CP007443_1_370 | -
sedoheptulose-7-phosphate:D-glyceraldehyde-3-phosphate glycolaldehydetransferase | ribose-5-phosphate + Aminofructose 6-phosphate <-> Sedoheptulose7-phosphate + Iminoerythrose 4-phosphate | cytosol | 2.2.1.1 | NZ_CP007443_1_890 | -
sedoheptulose-7-phosphate:D-glyceraldehyde-3-phosphate glyceronetransferase | Glyceraldehyde3-phosphate + Sedoheptulose7-phosphate <-> D-fructose-6-phosphate + D-Erythrose4-phosphate | cytosol | 2.2.1.2 | NZ_CP007443_1_891 | -
beta-D-Glucose 6-phosphate ketol-isomerase | beta-D-Glucose 6-phosphate <-> D-fructose-6-phosphate | cytosol | 5.3.1.9 | NZ_CP007443_1_242 | -
beta-D-Fructose 6-phosphate:D-glyceraldehyde-3-phosphate glycolaldehyde transferase | Glyceraldehyde3-phosphate + 6-O-phosphonato-beta-D-fructofuranose <-> D-Erythrose4-phosphate + D-Xylulose5-phosphate | cytosol | 2.2.1.1 | NZ_CP007443_1_890 | -
D-xylulose-5-phosphate:thiamin diphosphate glycolaldehydetransferase | TPP + D-Xylulose5-phosphate <-> Glyceraldehyde3-phosphate + 2-(1,2-Dihydroxyethyl)-TPP | cytosol | 2.2.1.1 | NZ_CP007443_1_890 | -
Sedoheptulose-7-phosphate:D-glyceraldehyde-3-phosphate glycolaldehyde transferase | Glyceraldehyde3-phosphate + Sedoheptulose7-phosphate <-> D-Xylulose5-phosphate + alpha-D-Ribose 5-phosphate | cytosol | 2.2.1.1 | NZ_CP007443_1_890 | -
sedoheptulose-7-phosphate:D-glyceraldehyde-3-phosphate glycolaldehydetransferase | Aminofructose 6-phosphate + alpha-D-Ribose 5-phosphate <-> Sedoheptulose7-phosphate + Iminoerythrose 4-phosphate | cytosol | 2.2.1.1 | NZ_CP007443_1_890 | -
D-Sedoheptulose-7-phosphate:thiamin diphosphate glycolaldehydetransferase | TPP + Sedoheptulose7-phosphate <-> ribose-5-phosphate + 2-(1,2-Dihydroxyethyl)-TPP | cytosol | 2.2.1.1 | NZ_CP007443_1_890 | -
D-Sedoheptulose-7-phosphate:thiamin diphosphate glycolaldehydetransferase | TPP + Sedoheptulose7-phosphate <-> 2-(1,2-Dihydroxyethyl)-TPP + alpha-D-Ribose 5-phosphate | cytosol | 2.2.1.1 | NZ_CP007443_1_890 | -
alpha-D-Glucose 6-phosphate ketol-isomerase | D-glucose-6-phosphate <-> beta-D-Glucose 6-phosphate | cytosol | 5.3.1.9 | NZ_CP007443_1_242 | -
2-phospho-D-glycerate hydro-lyase (phosphoenolpyruvate-forming) | 2-Phospho-D-glycerate <-> H2O + Phosphoenolpyruvate | cytosol | 4.2.1.11 | NZ_CP007443_1_694 | -
ATP:pyruvate 2-O-phosphotransferase | H+ + ADP + Phosphoenolpyruvate -> Pyruvate + ATP | cytosol | 2.7.1.40 | NZ_CP007443_1_727 | -
(S)-Lactate:NAD+ oxidoreductase | NAD + L-Lactate <-> H+ + Pyruvate + NADH | cytosol | 1.1.1.27 | NZ_CP007443_1_1178 | -
GTP:pyruvate 2-O-phosphotransferase | H+ + Phosphoenolpyruvate + GDP -> Pyruvate + GTP | cytosol | 2.7.1.40 | NZ_CP007443_1_727 | -
CTP:pyruvate 2-O-phosphotransferase | H+ + Phosphoenolpyruvate + CDP -> Pyruvate + CTP | cytosol | 2.7.1.40 | NZ_CP007443_1_727 | -
UTP:pyruvate 2-O-phosphotransferase | H+ + UDP + Phosphoenolpyruvate -> Pyruvate + UTP | cytosol | 2.7.1.40 | NZ_CP007443_1_727 | -
ITP:pyruvate 2-O-phosphotransferase | H+ + Phosphoenolpyruvate + IDP -> Pyruvate + ITP | cytosol | 2.7.1.40 | NZ_CP007443_1_727 | -
ITP:D-glucose 6-phosphotransferase | D-Glucose + ITP -> H+ + D-glucose-6-phosphate + IDP | cytosol | 2.7.1.1, 2.7.1.2 | NZ_CP007443_1_1024 | -
ITP:D-fructose 6-phosphotransferase | D-Fructose + ITP -> H+ + IDP + D-fructose-6-phosphate | cytosol | 2.7.1.1, 2.7.1.2 | NZ_CP007443_1_1024 | -
ITP:D-mannose 6-phosphotransferase | ITP + D-Mannose -> H+ + IDP + D-mannose-6-phosphate | cytosol | 2.7.1.1, 2.7.1.2 | NZ_CP007443_1_1024 | -
ITP:D-glucosamine 6-phosphotransferase | ITP + GLUM -> H+ + IDP + D-Glucosamine phosphate | cytosol | 2.7.1.1, 2.7.1.2 | NZ_CP007443_1_1024 | -
ITP:D-hexose 6-phosphotransferase | ITP + D-Hexose -> IDP + D-Hexose 6-phosphate | cytosol | 2.7.1.1, 2.7.1.2 | NZ_CP007443_1_1024 | -
ITP:D-hexose 6-phosphotransferase | ITP + Sorbitol -> H+ + IDP + Sorbitol 6-phosphate | cytosol | 2.7.1.1, 2.7.1.2 | NZ_CP007443_1_1024 | -
ITP:D-glucose 6-phosphotransferase | ITP + ALPHA-D-GLUCOSE -> H+ + IDP + 6-O-phosphonato-alpha-D-glucopyranose | cytosol | 2.7.1.1, 2.7.1.2 | NZ_CP007443_1_1024 | -
alpha-D-Glucose 6-phosphate ketol-isomerase | 6-O-phosphonato-alpha-D-glucopyranose <-> 6-O-phosphonato-beta-D-fructofuranose | cytosol | 5.3.1.9 | NZ_CP007443_1_242 | -
D-fructose-6-phosphate D-erythrose-4-phosphate-lyase (adding phosphate, acetyl-phosphate-forming) | Phosphate + 6-O-phosphonato-beta-D-fructofuranose -> H2O + Acetylphosphate + D-Erythrose4-phosphate | cytosol | 4.1.2.22 | NZ_CP007443_1_737 | -
ITP:D-glucose 6-phosphotransferase | beta-D-Glucose + ITP -> H+ + IDP + beta-D-Glucose 6-phosphate | cytosol | 2.7.1.1, 2.7.1.2 | NZ_CP007443_1_1024 | -
ITP:D-fructose 6-phosphotransferase | D-Fructose + ITP -> H+ + IDP + 6-O-phosphonato-beta-D-fructofuranose | cytosol | 2.7.1.1, 2.7.1.2 | NZ_CP007443_1_1024 | -
ITP:D-mannose 6-phosphotransferase | ITP + ALPHA-D-MANNOSE -> H+ + IDP + D-mannose-6-phosphate | cytosol | 2.7.1.1, 2.7.1.2 | NZ_CP007443_1_1024 | -
ITP:D-mannose 6-phosphotransferase | ITP + beta-D-Mannose -> H+ + IDP + D-mannose-6-phosphate | cytosol | 2.7.1.1, 2.7.1.2 | NZ_CP007443_1_1024 | -
ITP:D-glucosamine 6-phosphotransferase | ITP + beta-D-Glucosamine -> H+ + IDP + D-Glucosamine phosphate | cytosol | 2.7.1.1, 2.7.1.2 | NZ_CP007443_1_1024 | -
dATP:pyruvate 2-O-phosphotransferase | H+ + Phosphoenolpyruvate + dADP -> Pyruvate + dATP | cytosol | 2.7.1.40 | NZ_CP007443_1_727 | -
dATP:D-glucose 6-phosphotransferase | D-Glucose + dATP -> H+ + D-glucose-6-phosphate + dADP | cytosol | 2.7.1.1, 2.7.1.2 | NZ_CP007443_1_1024 | -
dATP:D-fructose 6-phosphotransferase | D-Fructose + dATP -> H+ + D-fructose-6-phosphate + dADP | cytosol | 2.7.1.1, 2.7.1.2 | NZ_CP007443_1_1024 | -
dATP:D-mannose 6-phosphotransferase | dATP + D-Mannose -> H+ + dADP + D-mannose-6-phosphate | cytosol | 2.7.1.1, 2.7.1.2 | NZ_CP007443_1_1024 | -
dATP:D-glucosamine 6-phosphotransferase | dATP + GLUM -> H+ + D-Glucosamine phosphate + dADP | cytosol | 2.7.1.1, 2.7.1.2 | NZ_CP007443_1_1024 | -
dATP:D-hexose 6-phosphotransferase | dATP + D-Hexose -> dADP + D-Hexose 6-phosphate | cytosol | 2.7.1.1, 2.7.1.2 | NZ_CP007443_1_1024 | -
dATP:D-hexose 6-phosphotransferase | Sorbitol + dATP -> H+ + dADP + Sorbitol 6-phosphate | cytosol | 2.7.1.1, 2.7.1.2 | NZ_CP007443_1_1024 | -
dATP:D-glucose 6-phosphotransferase | dATP + ALPHA-D-GLUCOSE -> H+ + dADP + 6-O-phosphonato-alpha-D-glucopyranose | cytosol | 2.7.1.1, 2.7.1.2 | NZ_CP007443_1_1024 | -
dATP:D-glucose 6-phosphotransferase | beta-D-Glucose + dATP -> H+ + dADP + beta-D-Glucose 6-phosphate | cytosol | 2.7.1.1, 2.7.1.2 | NZ_CP007443_1_1024 | -
dATP:D-fructose 6-phosphotransferase | D-Fructose + dATP -> H+ + dADP + 6-O-phosphonato-beta-D-fructofuranose | cytosol | 2.7.1.1, 2.7.1.2 | NZ_CP007443_1_1024 | -
dATP:D-mannose 6-phosphotransferase | dATP + ALPHA-D-MANNOSE -> H+ + dADP + D-mannose-6-phosphate | cytosol | 2.7.1.1, 2.7.1.2 | NZ_CP007443_1_1024 | -
dATP:D-mannose 6-phosphotransferase | dATP + beta-D-Mannose -> H+ + dADP + D-mannose-6-phosphate | cytosol | 2.7.1.1, 2.7.1.2 | NZ_CP007443_1_1024 | -
dATP:D-glucosamine 6-phosphotransferase | dATP + beta-D-Glucosamine -> H+ + D-Glucosamine phosphate + dADP | cytosol | 2.7.1.1, 2.7.1.2 | NZ_CP007443_1_1024 | -
dGTP:pyruvate 2-O-phosphotransferase | H+ + Phosphoenolpyruvate + dGDP -> Pyruvate + dGTP | cytosol | 2.7.1.40 | NZ_CP007443_1_727 | -
NTP:pyruvate O2-phosphotransferase | H+ + Phosphoenolpyruvate + NDP -> Pyruvate + NTP | cytosol | 2.7.1.40 | NZ_CP007443_1_727 | -
ATP:D-fructose 6-phosphotransferase | ATP + D-Fructose -> H+ + ADP + D-fructose-6-phosphate | cytosol | 2.7.1.1, 2.7.1.2 | NZ_CP007443_1_1024 | -
ATP:D-mannose 6-phosphotransferase | ATP + D-Mannose -> H+ + ADP + D-mannose-6-phosphate | cytosol | 2.7.1.1, 2.7.1.2 | NZ_CP007443_1_1024 | -
ATP:beta-D-glucose 6-phosphotransferase | beta-D-Glucose + ATP -> H+ + ADP + beta-D-Glucose 6-phosphate | cytosol | 2.7.1.1, 2.7.1.2 | NZ_CP007443_1_1024 | -
ATP:D-glucosamine 6-phosphotransferase | ATP + GLUM -> H+ + ADP + D-Glucosamine phosphate | cytosol | 2.7.1.1, 2.7.1.2 | NZ_CP007443_1_1024 | -
ATP:D-hexose 6-phosphotransferase | ATP + D-Hexose -> ADP + D-Hexose 6-phosphate | cytosol | 2.7.1.1, 2.7.1.2 | NZ_CP007443_1_1024 | -
ATP:D-hexose 6-phosphotransferase | ATP + Sorbitol -> H+ + ADP + Sorbitol 6-phosphate | cytosol | 2.7.1.1, 2.7.1.2 | NZ_CP007443_1_1024 | -
3-Mercaptolactate:NAD+ oxidoreductase | NAD + 3-Mercaptolactate <-> H+ + NADH + Mercaptopyruvate | cytosol | 1.1.1.27 | NZ_CP007443_1_1178 | -
3-Phospho-D-erythronate hydro-lyase | 3-Phospho-D-erythronate <-> H2O + Phosphoenol-4-deoxy-3-tetrulosonate | cytosol | 4.2.1.11 | NZ_CP007443_1_694 | -
ATP:D-fructose 6-phosphotransferase | ATP + D-Fructose -> H+ + ADP + 6-O-phosphonato-beta-D-fructofuranose | cytosol | 2.7.1.1, 2.7.1.2 | NZ_CP007443_1_1024 | -
ATP:D-mannose 6-phosphotransferase | ATP + ALPHA-D-MANNOSE -> H+ + ADP + D-mannose-6-phosphate | cytosol | 2.7.1.1, 2.7.1.2 | NZ_CP007443_1_1024 | -
ATP:D-mannose 6-phosphotransferase | ATP + beta-D-Mannose -> H+ + ADP + D-mannose-6-phosphate | cytosol | 2.7.1.1, 2.7.1.2 | NZ_CP007443_1_1024 | -
ATP:alpha-D-glucose 6-phosphotransferase | ATP + ALPHA-D-GLUCOSE -> H+ + ADP + 6-O-phosphonato-alpha-D-glucopyranose | cytosol | 2.7.1.1, 2.7.1.2 | NZ_CP007443_1_1024 | -
ATP:D-glucosamine 6-phosphotransferase | ATP + beta-D-Glucosamine -> H+ + ADP + D-Glucosamine phosphate | cytosol | 2.7.1.1, 2.7.1.2 | NZ_CP007443_1_1024 | -
ATP:D-fructose 6-phosphotransferase | ATP + FRUCTOSE -> H+ + ADP + 6-O-phosphonato-beta-D-fructofuranose | cytosol | 2.7.1.1, 2.7.1.2 | NZ_CP007443_1_1024 | -
Ribulose Phosphate 3 Epimerase | L-ribulose-5-phosphate <-> L-Xylulose 5-phosphate | cytosol | 5.1.3.1 | NZ_CP007443_1_849 | -

Subsystem: BIFIDOSHUNT2